One subsystem of AGORA2 Escherichia coli KTE24, a genome-scale metabolic model of Escherichia coli KTE24, version 2.01: 3 reactions and 3 genes.

1. 2-Isopentenyl-diphosphate:ATP delta2-isopentenyltransferase
   ATP + Dimethylallyl diphosphate + H+ ⇌ Isopentenyladenosine-5-triphosphate + Diphosphate  (cytosol)
   Genes: WP_000764731.1 or WEG_RS03725

2. O-Acetyl-L-serine acetate-lyase (adding N6-substituted adenine)
   O-Acetyl-L-serine + trans-Zeatin ⇌ Acetate + H+ + Lupinate  (cytosol)
   Genes: WP_001082242.1

3. 2-Isopentenyl-diphosphate:ADP delta2-isopentenyltransferase
   ADP + Dimethylallyl diphosphate + H+ ⇌ Isopnetenyladenosine-5-diphosphate + Diphosphate  (cytosol)
   Genes: WP_000764731.1 or WEG_RS03725

Genes: WP_000764731.1, WEG_RS03725, WP_001082242.1

Subsystem: Zeatin biosynthesis